stearate biosynthesis II (bacteria and plants) in an organism or community that the file does not name
Subsystem of Generated from BioCyc Pathway/Genome Database (djinnome/ypes214092cyc), a genome-scale metabolic model of an organism or community that the file does not name. It holds 5 reactions and 6 genes.

- a palmitoyl-[acp] + malonyl-CoA + H+ -> a 3-oxo-stearoyl-[acp] + CO2 + CoA in the CCO-CYTOSOL. Hexadecanoyl-[acyl-carrier-protein]:malonyl-[acyl-carrier-protein]  C-acyltransferase (EC 2.3.1.41), encoded by (YPO1455) or (YPO1597) or (YPO1601) or (YPO2757).
- a 3-oxo-stearoyl-[acp] + NADPH + H+ -> a (3R)-3-hydroxystearoyl-[acp] + NADP+ in the CCO-CYTOSOL. 3-oxo-stearoyl-[acyl-carrier protein] reductase (EC 1.1.1.100, 2.3.1.86), encoded by (YPO1599) or (YPO1456).
- a (3R)-3-hydroxystearoyl-[acp] -> a trans-octadec-2-enoyl-[acp] + H2O in the CCO-CYTOSOL. 3-hydroxystearoyl-[acyl-carrier protein] dehydratase (EC 2.3.1.86, 4.2.1.59), no gene assigned.
- a trans-octadec-2-enoyl-[acp] + NADH + H+ -> a stearoyl-[acp] + NAD+ in the CCO-CYTOSOL. rxn07579 (EC 1.3.1.9), no gene assigned.
- a stearoyl-[acp] + H2O -> stearate + a holo-[acyl-carrier protein] + H+ in the CCO-CYTOSOL. fatty-acyl-ACP hydrolase (EC 3.1.2.14), no gene assigned.